Pathway: D-Amino acid metabolism - Halorhabdus sp. SVX81
KEGG pathway hasv00470
Organism: Halorhabdus sp. SVX81 (Prokaryotes > Archaea > Methanobacteriota > Halorhabdus)
Derived from the reference map by orthology, which does not show that the pathway is active here.
Class: Metabolism > Metabolism of other amino acids

[Reactions]
L-Aspartate <=> D-Aspartate (R00491, EC 5.1.1.13). Catalysed by aspartate racemase: racD (SVXHr_0491).
D-Glutamine => D-Glutamate. D-Glutamine + H2O <=> D-Glutamate + Ammonia (R01579, EC 3.5.1.2). Catalysed by phosphoribosylformylglycinamidine synthase subunit PurQ / glutaminase: purQ (SVXHr_2346).
meso-2,6-Diaminoheptanedioate => L-Lysine. meso-2,6-Diaminoheptanedioate <=> L-Lysine + CO2 (R00451, EC 4.1.1.20). Catalysed by diaminopimelate decarboxylase: lysA (SVXHr_1887).

[Compounds on the reference map, across all species]
Pyruvate; L-Glutamate; 2-Oxoglutarate; Oxaloacetate; Glycine; L-Alanine; L-Lysine; L-Aspartate; L-Arginine; L-Glutamine; L-Serine; L-Methionine; L-Ornithine; L-Phenylalanine; Acetaldehyde; L-Cysteine; D-Alanine; Putrescine; L-Histidine; L-Proline; Phenylpyruvate; L-Threonine; D-Glutamate; D-Aspartate; 5-Aminopentanoate; 2,5-Dioxopentanoate; D-Ornithine; N-Acetyl-L-glutamate; LL-2,6-Diaminoheptanedioate; meso-2,6-Diaminoheptanedioate; UDP-N-acetylmuramoyl-L-alanyl-D-glutamate; D-Lysine; D-Serine; D-Proline; D-Arginine; D-Cysteine; D-Glutamine; D-Threonine; D-Methionine; D-Alanyl-D-alanine; 5-Amino-2-oxopentanoic acid; Hydroxyproline; 4-Methylthio-2-oxobutanoic acid; Bacitracin; Cadaverine; D-Lombricine; 5-Oxo-D-proline; D-Phenylalanine; N-Phospho-D-lombricine; 6-Amino-2-oxohexanoate; 2-Amino-4-oxopentanoic acid; cis-4-Hydroxy-D-proline; 1-Pyrroline-2-carboxylate; 5-Guanidino-2-oxopentanoate; 5-D-Glutamyl-D-glutamyl-peptide; (2R,4S)-2,4-Diaminopentanoate; O-D-Alanyl-poly(ribitol phosphate); 1-Pyrroline-4-hydroxy-2-carboxylate; D-Alanyl-alanyl-poly(glycerolphosphate); (2R,5S)-2,5-Diaminohexanoate; N-Acetyl-D-phenylalanine; 2-Amino-5-oxohexanoate; Linatine; 2-Oxo-4-hydroxy-5-aminovalerate; Pyrrole-2-carboxylate; D-Histidine; Staphylopine; (2S)-2-Amino-4-{[(1R)-1-carboxy-2-(1H-imidazol-4-yl)ethyl]amino}butanoate; N-Acetyl-D-glutamate

[Related pathways]
Glycolysis / Gluconeogenesis; Citrate cycle (TCA cycle); Alanine, aspartate and glutamate metabolism; Glycine, serine and threonine metabolism; Cysteine and methionine metabolism; Lysine biosynthesis; Lysine degradation; Arginine and proline metabolism; Histidine metabolism; Phenylalanine metabolism; Pyruvate metabolism
